Published model iNJ661m: Porphyrin and chlorophyll metabolism
Organism: Mycobacterium tuberculosis H37Rv
10 reactions and 9 genes.
The model file names no subsystems; reactions are grouped by the subsystem or pathway that their identifiers have in BiGG, VMH, KEGG or MetaCyc, so a group may be only a fragment of its pathway.

reaction | equation | compartment | EC | gene rule | PMID
CYRDAAT: cob I yrinic acid a c diamide adenosyltransferase | ATP + Cob-I-yrinate-a-c-diamide + H → Adenosyl-cobyrinate-diamide + Inorganic-triphosphate | cytoplasm | 2.5.1.17 | cobO [Rv2849c] | -
MPML: Mg protoporphyrin IX magnesium lyase | ATP + H2O + magnesium + Protoporphyrin ⇌ ADP + 3 H + Magnesium-protoporphyrin + Phosphate | cytoplasm | 6.6.1.1 | Rv0958 | -
PC20M: precorrin 2 C20 methyltransferase | S-Adenosyl-L-methionine + dihydrosirohydrochlorin → S-Adenosyl-L-homocysteine + H + Precorrin-3-A | cytoplasm | 2.1.1.130 | cobIJ [Rv2066] | -
R05217: Precorrin 3A Oxygen Precorrin 3B | H + 0.5 O2 + Precorrin-3-A → Precorrin-3B | cytoplasm | - | cobG [Rv2064] | -
PC17M: precorrin 3B C17 methyltransferase | S-Adenosyl-L-methionine + Precorrin-3B → S-Adenosyl-L-homocysteine + 3 H + Precorrin-4 | cytoplasm | 2.1.1.131 | cobIJ [Rv2066] | -
PC11M: precorrin 4 C11 methyltransferase | S-Adenosyl-L-methionine + Precorrin-4 → S-Adenosyl-L-homocysteine + H + Precorrin-5 | cytoplasm | 2.1.1.133 | cobM [Rv2071c] | -
PC6AR: precorrin 6A reductase | H + Nicotinamide-adenine-dinucleotide-phosphate-reduced + Precorrin-6A → Nicotinamide-adenine-dinucleotide-phosphate + Precorrin-6B | cytoplasm | 1.3.1.54 | cobK [Rv2070c] | -
PC6YM: precorrin 6Y C5 15 methyltransferase decarboxylating | 2 S-Adenosyl-L-methionine + Precorrin-6B → 2 S-Adenosyl-L-homocysteine + CO2 + 2 H + Precorrin-8 | cytoplasm | 2.1.1.132 | cobL [Rv2072c] | -
R05224: Hydrogenobyrinate  Hydrogenobyrinate a c diamide | 2 ATP + 2 L-Glutamine + H2O + Hydrogenobyrinate → 2 ADP + 2 L-Glutamate + H + Hydrogenobyrinate-a-c-diamide + Diphosphate | cytoplasm | - | cobB [Rv2848c] | -
UPPDC2: uroporphyrinogen decarboxylase uroporphyrinogen I | 4 H + Uroporphyrinogen-I → 4 CO2 + Coproporphyrinogen-I | cytoplasm | 4.1.1.37 | hemE [Rv2678c] | -

Genes: cobO, Rv0958, cobM, cobIJ, cobK, cobL, cobG, cobB, hemE